Cherry (AsaLap/PlantGEMs): Phosphate transporter/Dicarboxylate translocator
Organism: an organism or community that the file does not name
5 reactions and 4 genes.

- Pyrophosphate_c [cytosol] ⇌ Pyrophosphate_m [mitochondrion]. TCM3, encoded by mRNA:PAV05_REGINAg0233191 or mRNA:PAV01_REGINAg0005161.
- Orthophosphate_c [cytosol] ⇌ Orthophosphate_m [mitochondrion]. TCM19, encoded by mRNA:SCA_180g0404901 or mRNA:PAV04_REGINAg0220491.
- Orthophosphate_c [cytosol] ⇌ Orthophosphate_p [compartment p]. TCP10, encoded by mRNA:PAV05_REGINAg0233191 or mRNA:PAV01_REGINAg0005161.
- Pyrophosphate_c [cytosol] ⇌ Pyrophosphate_p [compartment p]. TCP26, encoded by mRNA:PAV05_REGINAg0233191 or mRNA:PAV01_REGINAg0005161.
- Pyrophosphate_c [cytosol] ⇌ Pyrophosphate_x [compartment x]. TCX10, encoded by mRNA:PAV05_REGINAg0233191 or mRNA:PAV01_REGINAg0005161.

Genes: mRNA:PAV05_REGINAg0233191, mRNA:PAV01_REGINAg0005161, mRNA:SCA_180g0404901, mRNA:PAV04_REGINAg0220491